Cardiolipin Biosynthesis CL(18:3(9Z,12Z,15Z)/20:3(5Z,8Z,11Z)/20:3(8Z,11Z,14Z)/20:4(8Z,11Z,14Z,17Z)) (SMP0086568, PW087587)

Organism: Caenorhabditis elegans
Category: Metabolite Pathway / Metabolic

Description
Cardiolipin (CL) is an important component of the inner mitochondrial membrane where it constitutes about 20% of the total lipid composition. It is essential for the optimal function of numerous enzymes that are involved in mitochondrial energy metabolism (Wikipedia). Cardiolipin biosynthesis occurs mainly in the mitochondria, but there also exists an alternative synthesis route for CDP-diacylglycerol that takes place in the endoplasmic reticulum. This second route may supplement this pathway. All membrane-localized enzymes are coloured dark green in the image. First, dihydroxyacetone phosphate (or glycerone phosphate) from glycolysis is used by the cytosolic enzyme glycerol-3-phosphate dehydrogenase [NAD(+)] to synthesize sn-glycerol 3-phosphate. Second, the mitochondrial outer membrane enzyme glycerol-3-phosphate acyltransferase esterifies an acyl-group to the sn-1 position of sn-glycerol 3-phosphate to form 1-acyl-sn-glycerol 3-phosphate (lysophosphatidic acid or LPA). Third, the enzyme 1-acyl-sn-glycerol-3-phosphate acyltransferase converts LPA into phosphatidic acid (PA or 1,2-diacyl-sn-glycerol 3-phosphate) by esterifying an acyl-group to the sn-2 position of the glycerol backbone. PA is then transferred to the inner mitochondrial membrane to continue cardiolipin synthesis. Fourth, magnesium-dependent phosphatidate cytidylyltransferase catalyzes the conversion of PA into CDP-diacylglycerol. Fifth, CDP-diacylglycerol--glycerol-3-phosphate 3-phosphatidyltransferase synthesizes phosphatidylglycerophosphate (PGP). Sixth, phosphatidylglycerophosphatase and protein-tyrosine phosphatase dephosphorylates PGP to form phosphatidylglycerol (PG). Last, cardiolipin synthase catalyzes the synthesis of cardiolipin by transferring a phosphatidyl group from a second CDP-diacylglycerol to PG.

Proteins
Probable glycerol-3-phosphate dehydrogenase 2 (gpdh-2, P34517); Probable cardiolipin synthase (CMP-forming) (crls-1, O01916); Uncharacterized protein (F13D11.3, Q19388); CDP-diacylglycerol--glycerol-3-phosphate 3-phosphatidyltransferase (pgs-1, Q9BL79); Phosphatidate cytidylyltransferase (cdgs-1, P53439); Putative 1-acyl-sn-glycerol-3-phosphate acyltransferase acl-1 (acl-1, Q93841); Probable glycerol-3-phosphate acyltransferase, mitochondrial (acl-6, Q22949)

Metabolites
CDP-DG(18:3(9Z,12Z,15Z)/20:3(5Z,8Z,11Z)); CDP-DG(20:3(8Z,11Z,14Z)/20:4(8Z,11Z,14Z,17Z)); CL(18:3(9Z,12Z,15Z)/20:3(5Z,8Z,11Z)/20:3(8Z,11Z,14Z)/20:4(8Z,11Z,14Z,17Z)); Coenzyme A; Cytidine monophosphate; Cytidine triphosphate; Dihydroxyacetone phosphate; Glycerol 3-phosphate; Hydrogen Ion; LPA(18:3(9Z,12Z,15Z)/0:0); Meadoyl-CoA; NAD; NADH; PA(18:3(9Z,12Z,15Z)/20:3(5Z,8Z,11Z)); PG(18:3(9Z,12Z,15Z)/20:3(5Z,8Z,11Z)); PGP(18:3(9Z,12Z,15Z)/20:3(5Z,8Z,11Z)); Phosphate; Pyrophosphate; Water; alpha-Linolenoyl-CoA

Reactions and transport
1. NADH + Dihydroxyacetone phosphate + Hydrogen Ion => NAD + Glycerol 3-phosphate; catalyst: Glycerol-3-phosphate dehydrogenase [NAD(+)], cytoplasmic (gpdh-2)
2. alpha-Linolenoyl-CoA + Glycerol 3-phosphate => Coenzyme A + LPA(18:3(9Z,12Z,15Z)/0:0); catalyst: Probable glycerol-3-phosphate acyltransferase, mitochondrial (acl-6)
3. Meadoyl-CoA + LPA(18:3(9Z,12Z,15Z)/0:0) => Coenzyme A + PA(18:3(9Z,12Z,15Z)/20:3(5Z,8Z,11Z)); catalyst: Putative 1-acyl-sn-glycerol-3-phosphate acyltransferase acl-1 (acl-1)
4. Transport: PA(18:3(9Z,12Z,15Z)/20:3(5Z,8Z,11Z)) [Mitochondrial Outer Membrane] => PA(18:3(9Z,12Z,15Z)/20:3(5Z,8Z,11Z)) [Mitochondrial Inner Membrane]
5. Cytidine triphosphate + PA(18:3(9Z,12Z,15Z)/20:3(5Z,8Z,11Z)) => CDP-DG(18:3(9Z,12Z,15Z)/20:3(5Z,8Z,11Z)) + Pyrophosphate; catalyst: Phosphatidate cytidylyltransferase (cdgs-1); EC 2.7.7.41
6. CDP-DG(18:3(9Z,12Z,15Z)/20:3(5Z,8Z,11Z)) + Glycerol 3-phosphate => Cytidine monophosphate + PGP(18:3(9Z,12Z,15Z)/20:3(5Z,8Z,11Z)); catalyst: CDP-diacylglycerol--glycerol-3-phosphate 3-phosphatidyltransferase (pgs-1); EC 2.7.8.5
7. Water + PGP(18:3(9Z,12Z,15Z)/20:3(5Z,8Z,11Z)) => PG(18:3(9Z,12Z,15Z)/20:3(5Z,8Z,11Z)) + Phosphate; catalyst: Uncharacterized protein (F13D11.3)
8. CDP-DG(20:3(8Z,11Z,14Z)/20:4(8Z,11Z,14Z,17Z)) + PG(18:3(9Z,12Z,15Z)/20:3(5Z,8Z,11Z)) => Cytidine monophosphate + CL(18:3(9Z,12Z,15Z)/20:3(5Z,8Z,11Z)/20:3(8Z,11Z,14Z)/20:4(8Z,11Z,14Z,17Z)); catalyst: Probable cardiolipin synthase (CMP-forming) (crls-1)

Linked pathways
Glycolysis via Dihydroxyacetone phosphate

References
PMID 22409430, PMID 28978773, PMID 26121959, PMID 7906398, PMID 9851916, PMID 24449268